Brevundimonas-naejangsanensis (paromita98/RECONSTRUCTION-OF-GENOME-SCALE-METABOLIC-MODEL): inosine 5'-phosphate degradation
Organism: Brevundimonas naejangsanensis
28 reactions and 1 gene.

- H2O + AMP => Phosphate + Adenosine in the cytosol. Adenosine 5'-monophosphate phosphohydrolase (EC 3.1.3.5), no gene assigned.
- Phosphate + Adenosine <=> Adenine + Ribose 1-phosphate in the cytosol. Adenosine:phosphate alpha-D-ribosyltransferase (EC 2.4.2.1), no gene assigned.
- Phosphate + Deoxyadenosine <=> Adenine + deoxyribose-1-phosphate in the cytosol. Deoxyadenosine:orthophosphate ribosyltransferase (EC 2.4.2.1), no gene assigned.
- Phosphate + Deoxyguanosine <=> Guanine + deoxyribose-1-phosphate in the cytosol. Deoxyguanosine:orthophosphate ribosyltransferase (EC 2.4.2.1), no gene assigned.
- Phosphate + Guanosine <=> Ribose 1-phosphate + Guanine in the cytosol. guanosine:phosphate alpha-D-ribosyltransferase (EC 2.4.2.1), no gene assigned.
- Phosphate + Inosine <=> Ribose 1-phosphate + HYXN in the cytosol. inosine:phosphate alpha-D-ribosyltransferase (EC 2.4.2.1), no gene assigned.
- Phosphate + Deoxyinosine <=> HYXN + deoxyribose-1-phosphate in the cytosol. Deoxyinosine:orthophosphate ribosyltransferase (EC 2.4.2.1), no gene assigned.
- Phosphate + Deoxyuridine <=> Uracil + deoxyribose-1-phosphate in the cytosol. deoxyuridine:orthophosphate 2-deoxy-D-ribosyltransferase (EC 2.4.2.1), no gene assigned.
- Phosphate + Nebularine <=> Ribose 1-phosphate + Purine in the cytosol. purine-nucleoside:phosphate ribosyltransferase (EC 2.4.2.1), no gene assigned.
- H2O + CMP => Phosphate + Cytidine in the cytosol. Cytidine-5'-monophosphate phosphohydrolase (EC 3.1.3.5), no gene assigned.
- H2O + UMP => Phosphate + Uridine in the cytosol. Uridine 5'-monophosphate phosphohydrolase (EC 3.1.3.5), no gene assigned.
- H2O + IMP => Phosphate + Inosine in the cytosol. Inosine 5'-monophosphate phosphohydrolase (EC 3.1.3.5), no gene assigned.
- H2O + NAD + IMP <=> H+ + NADH + XMP in the cytosol. IMP:NAD+ oxidoreductase (EC 1.1.1.205, 1.2.1.14), encoded by NZ_CP032707_1_2230906_2232372.
- H2O + XMP => Phosphate + Xanthosine in the cytosol. Xanthosine 5'-phosphate phosphohydrolase (EC 3.1.3.5), no gene assigned.
- Phosphate + Xanthosine => Ribose 1-phosphate + XAN in the cytosol. Xanthosine:orthophosphate ribosyltransferase (EC 2.4.2.1), no gene assigned.
- H2O + GMP => Phosphate + Guanosine in the cytosol. Guanosine 5'-monophosphate phosphohydrolase (EC 3.1.3.5), no gene assigned.
- H2O + dTMP => Phosphate + Thymidine in the cytosol. Thymidylate 5'-phosphohydrolase (EC 3.1.3.5), no gene assigned.
- H2O + dCMP => Phosphate + Deoxycytidine in the cytosol. 2'-Deoxycytidine 5'-monophosphate phosphohydrolase (EC 3.1.3.5), no gene assigned.
- H2O + dGMP => Phosphate + Deoxyguanosine in the cytosol. 2'-Deoxyguanosine 5'-monophosphate phosphohydrolase (EC 3.1.3.5), no gene assigned.
- H2O + dAMP => Phosphate + Deoxyadenosine in the cytosol. 2'-Deoxyadenosine 5'-monophosphate phosphohydrolase (EC 3.1.3.5), no gene assigned.
- H2O + dUMP => Phosphate + Deoxyuridine in the cytosol. 2'-Deoxyuridine 5'-monophosphate phosphohydrolase (EC 3.1.3.5), no gene assigned.
- H2O + Nicotinamide ribonucleotide => Phosphate + N-Ribosylnicotinamide in the cytosol. Nicotinamide ribonucleotide phosphohydrolase (EC 3.1.3.5), no gene assigned.
- Phosphate + N-Ribosylnicotinamide => H+ + Nicotinamide + Ribose 1-phosphate in the cytosol. N-Ribosylnicotinamide:orthophosphate ribosyltransferase (EC 2.4.2.1), no gene assigned.
- H2O + Nicotinate ribonucleotide => Phosphate + Nicotinate D-ribonucleoside in the cytosol. Nicotinate D-ribonucleotide phosphohydrolase (EC 3.1.3.5), no gene assigned.
- Phosphate + Nicotinate D-ribonucleoside => H+ + Ribose 1-phosphate + Niacin in the cytosol. Nicotinate D-ribonucleoside:orthophosphate ribosyltransferase (EC 2.4.2.1), no gene assigned.
- H2O + 5'-Ribonucleotide => Phosphate + H+ + Ribonucleoside in the cytosol. 5'-ribonucleotide phosphohydrolase (EC 3.1.3.5), no gene assigned.
- H2O + dIMP => Phosphate + Deoxyinosine in the cytosol. 5'-nucleotidase (dIMP) (EC 3.1.3.5), no gene assigned.
- H2O + NAD + 6-Thioinosine 5'-monophosphate <=> H+ + NADH + 6-Thioxanthine 5'-monophosphate in the cytosol. 6-thioinosine 5'-monophosphate:NAD+ oxidoreductase (EC 1.1.1.205, 1.2.1.14), encoded by NZ_CP032707_1_2230906_2232372.